One subsystem of Latilactobacillus_curvatus_ELA204096_testmultiplegenomes (TheMEMOLab/SalmonMicrobialGenomeAtlas_SMGA), a genome-scale metabolic model of Latilactobacillus curvatus: 5 reactions and 7 genes.

- Choline + NAD+ → betaine aldehyde + H+ + NADH in the cytosol. choline dehydrogenase (EC 1.1.1, 1.1.1.1), encoded by Latilactobacillus_curvatus_ELA204096__testmultiplegenomes.RAST.CDS.436 or Latilactobacillus_curvatus_ELA204096__testmultiplegenomes.RAST.CDS.336 or Latilactobacillus_curvatus_ELA204096__testmultiplegenomes.RAST.CDS.303.
- S-Aminomethyldihydrolipoylprotein + 5,6,7,8-Tetrahydrofolate → Dihydrolipolprotein + 5,10-Methylenetetrahydrofolate + Ammonium in the cytosol. glycine cleavage complex (EC 2.1.2.10), encoded by Latilactobacillus_curvatus_ELA204096__testmultiplegenomes.RAST.CDS.528.
- L-serine + 5,6,7,8-Tetrahydrofolate ⇌ Glycine + H2O + 5,10-Methylenetetrahydrofolate in the cytosol. Glycine Hydroxymethyltransferase, Reversible (EC 2.1.2.1), encoded by Latilactobacillus_curvatus_ELA204096__testmultiplegenomes.RAST.CDS.545.
- 3-Phospho-D-glycerate + NAD+ ⇌ 3-phosphonatooxypyruvate(3-) + H+ + NADH in the cytosol. 3-Phospho-D-glycerateNAD+ 2-oxidoreductase, encoded by Latilactobacillus_curvatus_ELA204096__testmultiplegenomes.RAST.CDS.1512.
- L-threonine → 2-Oxobutanoate + Ammonium in the cytosol. L-Threonine Deaminase (EC 4.3.1.19), encoded by Latilactobacillus_curvatus_ELA204096__testmultiplegenomes.RAST.CDS.320.

Subsystem: Glycine, serine, alanine, and threonine metabolism